Retinol metabolism in an organism or community that the file does not name
Subsystem of Model Exported from COBRA Toolbox (Apolinario8/UC_projeto), a genome-scale metabolic model of an organism or community that the file does not name. It holds 16 reactions and 5 genes.
The model file names no subsystems; reactions are grouped by the subsystem or pathway that their identifiers have in BiGG, VMH, KEGG or MetaCyc, so a group may be only a fragment of its pathway.

1. beta-carotene 15,15'-monooxygenase (CAROMO), EC 1.13.11.63, 1.14.99.36
   beta-Carotene + O2 → 2 all-trans-Retinal  (chloroplast)
   Genes: COBRAProtein687 [maker_Scaffold_1880-augustus-gene-0.14]

2. retinol:NAD oxidoreductase (TRETINOLOR1), EC 1.1.1.1, 1.1.1.105
   H+ + Nicotinamide adenine dinucleotide - reduced + all-trans-Retinal ⇌ Nicotinamide adenine dinucleotide + all-trans-Retinol  (chloroplast)
   Genes: COBRAProtein168 [maker_Scaffold_363-augustus-gene-0.155]

3. acetyl-CoA:retinol O-acyltransferase (RETINOLACACT)
   Acetyl-CoA + all-trans-Retinol → Coenzyme A + all-trans-Retinyl acetate  (chloroplast)
   Genes: COBRAProtein828 [GL433877.1.5]

4. all-trans-retinyl ester isomerohydrolase (acetate-utilizing) (RETACIH)
   H2O + all-trans-Retinyl acetate → Acetate + H+ + 11-cis-Retinol  (chloroplast)
   Genes: COBRAProtein687 [maker_Scaffold_1880-augustus-gene-0.14]

5. 11-cis-retinol:NAD oxidoreductase (CRETINOLOR1), EC 1.1.1.315
   H+ + Nicotinamide adenine dinucleotide - reduced + 11-cis-Retinal ⇌ Nicotinamide adenine dinucleotide + 11-cis-Retinol  (chloroplast)
   Genes: COBRAProtein827 [genemark_Scaffold_501-abinit-gene-0.25]

6. palmitoyl-CoA:retinol O-acyltransferase (cis-retinol) (CRETINOLPMTACT), EC 2.3.1.76
   Palmitoyl-CoA (n-C16:0CoA) + 11-cis-Retinol → Coenzyme A + 11-cis-Retinyl palmitate  (chloroplast)
   Genes: COBRAProtein828 [GL433877.1.5]

7. retinol saturase (RETINOLSAT)
   H+ + Nicotinamide adenine dinucleotide phosphate - reduced + all-trans-Retinol → Nicotinamide adenine dinucleotide phosphate + all-trans-13,14-Dihydroretinol  (chloroplast)
   Genes: COBRAProtein829 [maker_Scaffold_1201-augustus-gene-0.49]

8. palmitoyl-CoA:retinol O-acyltransferase (trans-retinol) (TRETINOLPMTACT), EC 2.3.1.76
   Palmitoyl-CoA (n-C16:0CoA) + all-trans-Retinol → Coenzyme A + all-trans-Retinyl palmitate  (chloroplast)
   Genes: COBRAProtein828 [GL433877.1.5]

9. all-trans-retinyl ester isomerohydrolase (palmitate-utilizing) (RETPALMIH)
   H2O + all-trans-Retinyl palmitate → H+ + Hexadecanoate (n-C16:0) + 11-cis-Retinol  (chloroplast)
   Genes: COBRAProtein687 [maker_Scaffold_1880-augustus-gene-0.14]

10. retinol:NADP oxidoreductase (TRETINOLOR2), EC 1.1.1.-, 1.1.1.300
   H+ + Nicotinamide adenine dinucleotide phosphate - reduced + all-trans-Retinal → Nicotinamide adenine dinucleotide phosphate + all-trans-Retinol  (chloroplast)
   Genes: COBRAProtein168 [maker_Scaffold_363-augustus-gene-0.155] Closed in the default model.

11. 11-cis-retinol:NADP oxidoreductase (CRETINOLOR2), EC 1.1.1.-
   H+ + Nicotinamide adenine dinucleotide phosphate - reduced + 11-cis-Retinal → Nicotinamide adenine dinucleotide phosphate + 11-cis-Retinol  (chloroplast)
   Genes: COBRAProtein827 [genemark_Scaffold_501-abinit-gene-0.25] Closed in the default model.

12. rhodopsin retinyltransferase (spontaneous) (RHODOPSINRT)
   11-cis-Retinal → Rhodopsin  (chloroplast)

13. rhodopsin photoisomerase (spontaneous, light-requiring) (RHODOPSINI)
   Rhodopsin + 1.6 Photon (451 to 526 nm, blue/green) → Bathorhodopsin  (chloroplast)

14. bathorhodopsin isomerase (spontaneous) (BATHORHODOPSINI)
   Bathorhodopsin → Lumirhodopsin  (chloroplast)

15. lumirhodopsin isomerase (spontaneous) (LUMIRHODOPSINI)
   Lumirhodopsin → Metarhodopsin  (chloroplast)

16. metarhodopsin hydrolase (spontaneous) (METARHODOPSINH)
   Metarhodopsin → all-trans-Retinal  (chloroplast)

Genes: COBRAProtein687, COBRAProtein827, COBRAProtein828, COBRAProtein829, COBRAProtein168